Planktothrix_agardhii_NIVA-CYA_56_3_net_KBase_model (jackmeersman/ComputationalBiologyResearch): Lysine biosynthesis
Organism: Planktothrix agardhii
8 reactions and 6 genes.
The model file names no subsystems; reactions are grouped by the subsystem or pathway that their identifiers have in BiGG, VMH, KEGG or MetaCyc, so a group may be only a fragment of its pathway.

1. LL-2,6-Diaminoheptanedioate 2-epimerase (rxn01974_c0), EC 5.1.1.7
   LL-2,6-Diaminopimelate ⇌ meso-2,6-Diaminopimelate  (cytosol_0)
   Genes: kb|g.215753.CDS.1171

2. UDP N acetylmuramoyl L alanyl D glutamate L meso 2 6 diaminoheptanedioate gamma ligase ADP forming (rxn02011_c0), EC 6.3.2.13
   ATP + meso-2,6-Diaminopimelate + UDP-N-acetylmuramoyl-L-alanyl-D-glutamate → ADP + Phosphate + H+ + UDP-N-acetylmuramoyl-L-alanyl-D-gamma-glutamyl-meso-2-6-diaminopimelate  (cytosol_0)
   Genes: kb|g.215753.CDS.4642

3. UDP N acetylmuramoyl L alanyl D glutamyl meso 2 6 diaminoheptanedioate D alanyl D alanine ligaseADP forming (rxn03164_c0), EC 6.3.2.10, 6.3.2.15
   ATP + Ala-Ala + UDP-N-acetylmuramoyl-L-alanyl-D-gamma-glutamyl-meso-2-6-diaminopimelate → ADP + Phosphate + H+ + UDP-N-acetylmuramoyl-L-alanyl-D-glutamyl-6-carboxy-L-lysyl-D-alanyl- D-alanine  (cytosol_0)
   Genes: kb|g.215753.CDS.2350

4. meso 2 6 diaminoheptanedioate carboxy lyase L lysine forming (rxn00313_c0), EC 4.1.1.20
   H+ + meso-2,6-Diaminopimelate → CO2 + L-Lysine  (cytosol_0)
   Genes: kb|g.215753.CDS.4147

5. rxn03012 (rxn03012_c0), EC 3.5.99.-
   L-2-Amino-6-oxopimelate → H2O + H+ + tetrahydrodipicolinate  (cytosol_0)
   Genes: unknown gene

6. LL-2,6-diaminoheptanedioate:2-oxoglutarate aminotransferase (rxn07441_c0), EC 2.6.1.83
   2-Oxoglutarate + LL-2,6-Diaminopimelate ⇌ H2O + L-Glutamate + H+ + tetrahydrodipicolinate  (cytosol_0)
   Genes: kb|g.215753.CDS.1665

7. 2,3,4,5-Tetrahydrodipicolinate:NAD+ oxidoreductase (rxn02928_c0), EC 1.3.1.26
   NAD + tetrahydrodipicolinate ⇌ NADH + H+ + Dihydrodipicolinate  (cytosol_0)
   Genes: kb|g.215753.CDS.3263

8. 2,3,4,5-Tetrahydrodipicolinate:NADP+ oxidoreductase (rxn02929_c0), EC 1.3.1.26
   NADP + tetrahydrodipicolinate ⇌ NADPH + H+ + Dihydrodipicolinate  (cytosol_0)
   Genes: kb|g.215753.CDS.3263